One subsystem of AGORA2 Salmonella enterica subsp enterica serovar Agona str 70 E 05, a genome-scale metabolic model of Salmonella enterica subsp enterica serovar Agona str 70 E 05, version 2.01: 4 reactions and 4 genes.

1. NADH:hydroxylamine oxidoreductase
   Water + Nicotinamide adenine dinucleotide + Ammonium <=> 2 proton + Hydroxylamine + Nicotinamide adenine dinucleotide - reduced  (cytosol)
   Genes: WP_000458785.1 or SA70_RS01140

2. nitric oxide dioxygenase, EC 1.14.12.17
   Nicotinamide adenine dinucleotide - reduced + 2 Nitric oxide + 2 O2 => proton + Nicotinamide adenine dinucleotide + 2 Nitrate  (cytosol)
   Genes: 1265672.3.1937_88.peg

3. nitric oxide dioxygenase, EC 1.14.12.17
   Nicotinamide adenine dinucleotide phosphate - reduced + 2 Nitric oxide + 2 O2 => proton + Nicotinamide adenine dinucleotide phosphate + 2 Nitrate  (cytosol)
   Genes: 1265672.3.1937_88.peg

4. Ureidoglycolate hydrolase, EC 3.5.3.19
   Water + 2 proton + (-)-Ureidoglycolate => Carbon dioxide + glyoxylate + 2 Ammonium  (cytosol)
   Genes: SA70_RS02110

Subsystem: Nitrogen metabolism